De Novo Triacylglycerol Biosynthesis TG(20:3(8Z,11Z,14Z)/20:4(5Z,8Z,11Z,14Z)/20:4(5Z,8Z,11Z,14Z)) (SMP0091983, PW093004)

Organism: Rattus norvegicus
Category: Metabolic

Description:
A triglyceride (TG, triacylglycerol, TAG, or triacylglyceride) is an ester derived from glycerol and three fatty acids. Triglycerides are the main constituents of body fat in humans and other animals, as well as vegetable fat. They are also present in the blood to enable the bidirectional transference of adipose fat and blood glucose from the liver, and are a major component of human skin oils (Wikipedia). De novo biosynthesis of triglycerides is also known as the phosphatidic acid pathway, and it is mainly associated with the liver and adipose tissue. All membrane-localized enzymes are coloured dark green in the image. First, dihydroxyacetone phosphate (or glycerone phosphate) from glycolysis is used by the cytosolic enzyme glycerol-3-phosphate dehydrogenase [NAD(+)] to synthesize sn-glycerol 3-phosphate. Second, the mitochondrial outer membrane enzyme glycerol-3-phosphate acyltransferase esterifies an acyl-group to the sn-1 position of sn-glycerol 3-phosphate to form 1-acyl-sn-glycerol 3-phosphate (lysophosphatidic acid or LPA). The next three steps are localized to the endoplasmic reticulum membrane. The enzyme 1-acyl-sn-glycerol-3-phosphate acyltransferase converts LPA into phosphatidic acid (1,2-diacyl-sn-glycerol 3-phosphate) by esterifying an acyl-group to the sn-2 position of the glycerol backbone. Next, magnesium-dependent phosphatidate phosphatase catalyzes the conversion of phosphatidic acid into diacylglycerol. Last, the enzyme diacylglycerol O-acyltransferase synthesizes triacylglycerol from diacylglycerol and a fatty acyl-CoA.

Reactions and transport:
1. NADH + Dihydroxyacetone phosphate + Hydrogen Ion => NAD + Glycerol 3-phosphate; catalyst: Glycerol-3-phosphate dehydrogenase [NAD(+)], cytoplasmic (Gpd1l)
2. Dihomo-gamma-Linolenoyl-CoA + Glycerol 3-phosphate => Coenzyme A + LPA(20:3(8Z,11Z,14Z)/0:0); catalyst: Glycerol-3-phosphate acyltransferase 2, mitochondrial (Gpat2)
3. Transport: LPA(20:3(8Z,11Z,14Z)/0:0) [Mitochondrial Outer Membrane] => LPA(20:3(8Z,11Z,14Z)/0:0) [Endoplasmic Reticulum Membrane]
4. Arachidonyl-CoA + LPA(20:3(8Z,11Z,14Z)/0:0) => Coenzyme A + PA(20:3(8Z,11Z,14Z)/20:4(5Z,8Z,11Z,14Z)); catalyst: 1-acylglycerol-3-phosphate O-acyltransferase 1
5. PA(20:3(8Z,11Z,14Z)/20:4(5Z,8Z,11Z,14Z)) + Water => DG(20:3(8Z,11Z,14Z)/20:4(5Z,8Z,11Z,14Z)/0:0) + Phosphate; catalyst: Lipin 2
6. DG(20:3(8Z,11Z,14Z)/20:4(5Z,8Z,11Z,14Z)/0:0) + Arachidonyl-CoA => Coenzyme A + TG(20:3(8Z,11Z,14Z)/20:4(5Z,8Z,11Z,14Z)/20:4(5Z,8Z,11Z,14Z)); catalyst: Diacylglycerol O-acyltransferase (Dgat1)

Linked pathways:
Glycolysis via Dihydroxyacetone phosphate

Proteins:
Glycerol-3-phosphate dehydrogenase [NAD(+)] (Gpd1l, D3ZAP9); Glycerol-3-phosphate acyltransferase 2, mitochondrial (Gpat2, D3ZI76); 1-acylglycerol-3-phosphate O-acyltransferase 1; Lipin 2; Diacylglycerol O-acyltransferase 1 (Dgat1, Q9ERM3)

Metabolites:
Arachidonyl-CoA; Coenzyme A; DG(20:3(8Z,11Z,14Z)/20:4(5Z,8Z,11Z,14Z)/0:0); Dihomo-gamma-Linolenoyl-CoA; Dihydroxyacetone phosphate; Glycerol 3-phosphate; Hydrogen Ion; LPA(20:3(8Z,11Z,14Z)/0:0); NAD; NADH; PA(20:3(8Z,11Z,14Z)/20:4(5Z,8Z,11Z,14Z)); Phosphate; TG(20:3(8Z,11Z,14Z)/20:4(5Z,8Z,11Z,14Z)/20:4(5Z,8Z,11Z,14Z)); Water